UDP-N-acetylmuramoyl-pentapeptide biosynthesis I (meso-diaminopimelate containing) in an organism or community that the file does not name
Subsystem of B_longum_NCC2705 (cumbof/muODE), a genome-scale metabolic model of an organism or community that the file does not name. It holds 9 reactions and 7 genes.

1. glutamate racemase, EC 5.1.1.3
   L-Glutamate ⇌ D-Glutamate  (cytosol)
   Genes: NC_004307_2_86
   KEGG R00260; MetaNetX MNXR100288

2. UDP-N-acetylmuramoyl-L-alanine:D-glutamate ligase(ADP-forming), EC 6.3.2.9
   ATP + D-Glutamate + UDP-N-acetylmuramoyl-L-alanine → H+ + ADP + Phosphate + UDP-N-acetylmuramoyl-L-alanyl-D-glutamate  (cytosol)
   Genes: NC_004307_2_162
   KEGG R02783; MetaNetX MNXR105038

3. Phosphoenolpyruvate:UDP-N-acetyl-D-glucosamine 1-carboxyvinyl-transferase, EC 2.5.1.7
   Phosphoenolpyruvate + UDP-N-acetylglucosamine → Phosphate + UDP-N-acetylglucosamine enolpyruvate  (cytosol)
   Genes: NC_004307_2_1523
   KEGG R00660; MetaNetX MNXR105032

4. UDP-N-acetylmuramate:NADP+ oxidoreductase, EC 1.3.1.98
   H+ + NADH + UDP-N-acetylglucosamine enolpyruvate → NAD + UDP-MurNAc  (cytosol)
   Genes: NC_004307_2_1584
   MetaNetX MNXR108012

5. UDP-N-acetylmuramate:L-alanine ligase (ADP-forming), EC 6.3.2.8
   ATP + L-Alanine + UDP-MurNAc → H+ + ADP + Phosphate + UDP-N-acetylmuramoyl-L-alanine  (cytosol)
   Genes: NC_004307_2_165
   MetaNetX MNXR105039

6. UDP-N-acetylmuramate:NADP+ oxidoreductase, EC 1.3.1.98
   H+ + NADPH + UDP-N-acetylglucosamine enolpyruvate → NADP + UDP-MurNAc  (cytosol)
   Genes: NC_004307_2_1584
   MetaNetX MNXR105041

7. D-AlanineD-Alanine ligase (ADP-forming), EC 6.3.2.4
   ATP + 2 D-Alanine → H+ + ADP + Phosphate + Ala-Ala  (cytosol)
   Genes: NC_004307_2_1068
   KEGG R01150; MetaNetX MNXR95678

8. UDP-N-acetylmuramoyl-L-alanyl-D-glutamyl-L-lysine:alanyl-D-alanine ligase (ADP-forming), EC 6.3.2.10
   ATP + Ala-Ala + UDP-N-acetylmuramoyl-L-alanyl-D-glutamyl-L-lysine → H+ + ADP + Phosphate + UDP-N-acetylmuramoyl-L-alanyl-D-glutamyl-L-lysyl-D-alanyl-D-alanine  (cytosol)
   Genes: NC_004307_2_160

9. UDP-N-acetylmuramoyl-L-alanyl-D-glutamyl-meso-2,6-diaminoheptanedioate:D-alanyl-D-alanine ligase(ADP-forming), EC 6.3.2.10
   ATP + Ala-Ala + UDP-N-acetylmuramoyl-L-alanyl-D-gamma-glutamyl-meso-2-6-diaminopimelate → H+ + ADP + Phosphate + UDP-N-acetylmuramoyl-L-alanyl-D-glutamyl-6-carboxy-L-lysyl-D-alanyl- D-alanine  (cytosol)
   Genes: NC_004307_2_160
   KEGG R04617; MetaNetX MNXR109004